# Selenocompound metabolism - Pseudomonas putida H8234
KEGG pathway pput00450
Organism: Pseudomonas putida H8234 (Prokaryotes > Bacteria > other Gammaproteobacteria > Pseudomonas)
Genes are placed on KEGG's reference pathway by orthology. The organism may not use every step.
Class: Metabolism > Metabolism of other amino acids

Reactions:
Hydrogen selenide => Selenophosphoric acid. ATP + Hydrogen selenide + H2O <=> AMP + Selenophosphoric acid + Orthophosphate (R03595, EC 2.7.9.3). Catalysed by selenide, water dikinase: L483_04165.
L-Seryl-tRNA(Sec) + Selenophosphoric acid => L-Selenocysteinyl-tRNA(Sec). L-Seryl-tRNA(Sec) + Selenophosphoric acid <=> L-Selenocysteinyl-tRNA(Sec) + Orthophosphate (R08219, EC 2.9.1.1). Catalysed by L-seryl-tRNA(Ser) seleniumtransferase: L483_02595.
Selenate => Adenylyl selenate. ATP + Selenate <=> Diphosphate + Adenylyl selenate (R04929, EC 2.7.7.4). Catalysed by bifunctional enzyme CysN/CysC: L483_27150; sulfate adenylyltransferase subunit 2: L483_27155.
Se-Methyl-L-selenocysteine => Methaneselenol. Se-Methyl-L-selenocysteine + H2O <=> Pyruvate + Ammonia + Methaneselenol (R09366, EC 4.4.1.1). Catalysed by cystathionine gamma-lyase: L483_25075.
Selenohomocysteine => L-Selenomethionine. Selenohomocysteine + 5-Methyltetrahydropteroyltri-L-glutamate <=> L-Selenomethionine + Tetrahydropteroyltri-L-glutamate (R09365, EC 2.1.1.13, 2.1.1.14). Catalysed by 5-methyltetrahydrofolate--homocysteine methyltransferase: metH (L483_09640); 5-methyltetrahydropteroyltriglutamate--homocysteine methyltransferase: L483_11185, L483_27680.
L-Selenomethionine => Methaneselenol. L-Selenomethionine + H2O <=> Methaneselenol + Ammonia + 2-Oxobutanoate (R04770, EC 4.4.1.1, 4.4.1.11). Catalysed by cystathionine gamma-lyase: L483_25075; methionine-gamma-lyase: L483_27125.
L-Selenomethionine => Selenomethionyl-tRNA(Met). ATP + L-Selenomethionine + tRNA(Met) <=> AMP + Diphosphate + Selenomethionyl-tRNA(Met) (R04773, EC 6.1.1.10). Catalysed by methionyl-tRNA synthetase: metG (L483_25975).
